One subsystem of CBS7960 (cdanielmachado/yeast_36_strains), a genome-scale metabolic model of Saccharomyces cerevisiae S288C: 28 reactions.
The model file names no subsystems; reactions are grouped by the subsystem or pathway that their identifiers have in BiGG, VMH, KEGG or MetaCyc, so a group may be only a fragment of its pathway.

1. Acetyl CoA transport  nuclear
   Acetyl-CoA [cytosol] <-> Acetyl-CoA [nucleus]

2. 2 oxoglutarate nuclear transport via proton symport
   2-Oxoglutarate [cytosol] + H+ [cytosol] <-> 2-Oxoglutarate [nucleus] + H+ [nucleus]

3. AMP transport via diffusion  cytosol to nucleus
   AMP [nucleus] <-> AMP [cytosol]

4. N carbomoyl L aspartate transport  diffusion
   N-Carbamoyl-L-aspartate [nucleus] <-> N-Carbamoyl-L-aspartate [cytosol]

5. Carbamoyl phosphate nuclear transport via diffusion
   Carbamoyl phosphate [cytosol] <-> Carbamoyl phosphate [nucleus]

6. CDP nuclear transport
   CDP [cytosol] <-> CDP [nucleus]

7. CO2 nuclear transport via diffusion
   CO2 [nucleus] <-> CO2 [cytosol]

8. Coenzyme A transport  nuclear
   CoA [cytosol] <-> CoA [nucleus]

9. DADP nuclear transport
   DADP [cytosol] <-> DADP [nucleus]

10. DCDP nuclear transport
   DCDP [cytosol] <-> DCDP [nucleus]

11. DGDP nuclear transport
   DGDP [cytosol] <-> DGDP [nucleus]

12. DUMP nuclear transport
   DUMP [cytosol] <-> DUMP [nucleus]

13. GDP nuclear transport
   GDP [cytosol] <-> GDP [nucleus]

14. Glutamine nuclear transport via proton symport
   L-Glutamine [cytosol] + H+ [cytosol] <-> L-Glutamine [nucleus] + H+ [nucleus]

15. Glutamate nuclear transport via proton symport
   L-Glutamate [cytosol] + H+ [cytosol] <-> L-Glutamate [nucleus] + H+ [nucleus]

16. Hydrogen peroxide nuclear transport
   Hydrogen peroxide [cytosol] <-> Hydrogen peroxide [nucleus]

17. H2O transport  nuclear
   H2O [nucleus] <-> H2O [cytosol]

18. Bicarbonate nuclear transport via diffusion
   Bicarbonate [cytosol] <-> Bicarbonate [nucleus]

19. 1D myo Inositol 1 4 5 trisphosphate nuclear transport via diffusion
   1D myo Inositol 1 4 5 trisphosphate [cytosol] <-> 1D myo Inositol 1 4 5 trisphosphate [nucleus]

20. Inositol hexakisphosphate nuclear transport  diffusion
   Myo-Inositol hexakisphosphate [cytosol] <-> Myo-Inositol hexakisphosphate [nucleus]

21. NAD transport  nuclear through pores
   NAD+ [nucleus] <-> NAD+ [cytosol]

22. Ammonia nuclear transport
   Ammonium [cytosol] <-> Ammonium [nucleus]

23. Phosphate nuclear transport via proton symport
   H+ [cytosol] + Phosphate [cytosol] <-> H+ [nucleus] + Phosphate [nucleus]

24. Phosphatidyl 1D myo insoitol nuclear transport  yeast specific
   Phosphatidyl 1D myo inositol yeast specific [cytosol] <-> Phosphatidyl 1D myo inositol yeast specific [nucleus]

25. Phosphatidyl 1D myo 4 inositol nuclear transport  yeast specific
   Phosphatidyl 1D myo 4 inositol yeast specific [cytosol] <-> Phosphatidyl 1D myo 4 inositol yeast specific [nucleus]

26. UMP nuclear transport
   UMP [cytosol] <-> UMP [nucleus]

27. Aspartate nuclear transport via proton symport
   L-Aspartate [cytosol] + H+ [cytosol] <-> L-Aspartate [nucleus] + H+ [nucleus]

28. L aspartate nuclear transport via diffusion
   L-Aspartate [nucleus] <-> L-Aspartate [cytosol]

Subsystem: Transport, Nuclear